One subsystem of SRR9220794.asm1 (Gibbons-Lab/2021_microbiome_course_data), a genome-scale metabolic model of an organism or community that the file does not name: 11 reactions and 9 genes.
The model file names no subsystems; reactions are grouped by the subsystem or pathway that their identifiers have in BiGG, VMH, KEGG or MetaCyc, so a group may be only a fragment of its pathway.

1. Salicin 6-phosphate glucohydrolase
   H2O + Salicin 6-phosphate ⇌ 2-(Hydroxymethyl)phenol + Beta D glucose 6 phosphate  (cytosol)
   Genes: k141_84_24

2. Acylphosphatase (2)
   Acetyl phosphate + H2O → Acetate + H+ + Phosphate  (cytosol)
   Genes: k141_245_158

3. Acetyl-CoA synthetase
   Acetate + ATP + CoA → Acetyl-CoA + AMP + Diphosphate  (cytosol)
   Genes: k141_41_135

4. Isocitrate:NADP+ oxidoreductase (decarboxylating)
   Isocitrate + NADP+ ⇌ H+ + NADPH + Oxalosuccinate  (cytosol)
   Genes: k141_245_5

5. Oxalosuccinate carboxy-lyase (2-oxoglutarate-forming)
   H+ + Oxalosuccinate → 2-Oxoglutarate + CO2  (cytosol)
   Genes: k141_245_5

6. Lactate-quinone oxidoreductase
   L-Lactate + Menaquinone 7 → Menaquinol 7 + Pyruvate  (cytosol)
   Genes: k141_132_20

7. Pyruvate:menaquinone oxidoreductase
   H2O + Menaquinone 7 + Pyruvate → Acetate + CO2 + Menaquinol 7  (cytosol)
   Genes: k141_305_128

8. Malate dehydrogenase (menaquinone 7 as acceptor)
   L-Malate + Menaquinone 7 → Menaquinol 7 + Oxaloacetate  (cytosol)
   Genes: k141_132_20

9. Phosphofructokinase (s7p)
   ATP + Sedoheptulose 7-phosphate → ADP + Sedoheptulose 1,7-bisphosphate + H+  (cytosol)
   Genes: k141_4_18

10. Glyceraldehyde-3-phosphate dehydrogenase
   Glyceraldehyde 3-phosphate + NAD+ + Phosphate → 3-Phospho-D-glyceroyl phosphate + NADH + H+  (cytosol)
   Genes: k141_1_10

11. Glyceraldehyde-3-phosphate dehydrogenase (NADP)
   3-Phospho-D-glyceroyl phosphate + NADPH + H+ → Glyceraldehyde 3-phosphate + NADP+ + Phosphate  (cytosol)
   Genes: k141_229_5

Genes: k141_84_24, k141_41_135, k141_245_158, k141_1_10, k141_229_5, k141_245_5, k141_132_20, k141_4_18, k141_305_128

Subsystem: Energy Production and Conversion